One subsystem of . (ModelSEED/MicrobiomeNotebooks), a genome-scale metabolic model of Slackia heliotrinireducens DSM 20476: 15 reactions and 10 genes.
The model file names no subsystems; reactions are grouped by the subsystem or pathway that their identifiers have in BiGG, VMH, KEGG or MetaCyc, so a group may be only a fragment of its pathway.

1. GTP 8,9-hydrolase, EC 3.5.4.16
   H2O + GTP => Formamidopyrimidine nucleoside triphosphate  (cytosol)
   Genes: LHPBBO_01460 or LHPBBO_13650

2. formamidopyrimidine nucleoside triphosphate amidohydrolase, EC 3.5.4.16
   H2O + Formamidopyrimidine nucleoside triphosphate <=> Formate + H+ + 2,5-Diaminopyrimidine nucleoside triphosphate  (cytosol)
   Genes: LHPBBO_01460 or LHPBBO_13650

3. 2,5-Diaminopyrimidine nucleoside triphosphate mutase, EC 3.5.4.16
   2,5-Diaminopyrimidine nucleoside triphosphate <=> 2,5-Diamino-6-(5'-triphosphoryl-3',4'-trihydroxy-2'-oxopentyl)- amino-4-oxopyrimidine  (cytosol)
   Genes: LHPBBO_01460 or LHPBBO_13650

4. 2-Amino-4-hydroxy-6-(erythro-1,2,3-trihydroxypropyl) dihydropteridine triphosphate hydrolase, EC 3.5.4.16
   2,5-Diamino-6-(5'-triphosphoryl-3',4'-trihydroxy-2'-oxopentyl)- amino-4-oxopyrimidine => H2O + 7,8-Dihydroneopterin 3'-triphosphate  (cytosol)
   Genes: LHPBBO_01460 or LHPBBO_13650 or LHPBBO_06885

5. 2-Amino-4-hydroxy-6-(erythro-1,2,3-trihydroxypropyl) dihydropteridine triphosphate phosphohydrolase (alkaline optimum), EC 3.1.3.1
   3 H2O + 7,8-Dihydroneopterin 3'-triphosphate => 3 Phosphate + 3 H+ + Dihydroneopterin  (cytosol)
   Genes: LHPBBO_12550

6. 2-amino-4-hydroxy-6-(D-erythro-1,2,3-trihydroxypropyl)-7,8-dihydropteridine glycolaldehyde-lyase, EC 4.1.2.25
   Dihydroneopterin <=> Glycolaldehyde + 6-hydroxymethyl dihydropterin  (cytosol)
   Genes: LHPBBO_12555

7. ATP:2-amino-4-hydroxy-6-hydroxymethyl-7,8-dihydropteridine 6'-pyrophosphotransferase, EC 2.7.6.3
   ATP + 6-hydroxymethyl dihydropterin => AMP + H+ + 2-Amino-4-hydroxy-6-hydroxymethyl-7-8-dihydropteridinediphosphate  (cytosol)
   Genes: LHPBBO_10825

8. 2-amino-4-hydroxy-6-hydroxymethyl-7,8-dihydropteridine-diphosphate:4-aminobenzoate 2-amino-4-hydroxydihydropteridine-6-methenyltransferase, EC 2.5.1.15
   ABEE + 2-Amino-4-hydroxy-6-hydroxymethyl-7-8-dihydropteridinediphosphate => PPi + H+ + Dihydropteroate  (cytosol)
   Genes: LHPBBO_10825 or LHPBBO_10825

9. 2-amino-4-hydroxy-6-hydroxymethyl-7,8-dihydropteridine:4-aminobenzoate 2-amino-4-hydroxydihydropteridine-6-methenyltransferase, EC 2.5.1.15
   ABEE + 6-hydroxymethyl dihydropterin <=> H2O + Dihydropteroate  (cytosol)
   Genes: LHPBBO_10825 or LHPBBO_10825

10. 7,8-dihydropteroate:L-glutamate ligase (ADP-forming), EC 6.3.2.12, 6.3.2.17
   ATP + L-Glutamate + Dihydropteroate => ADP + Phosphate + H+ + Dihydrofolate  (cytosol)
   Genes: LHPBBO_08005 and LHPBBO_08005

11. 7-aminomethyl-7-carbaguanine:NADP+ oxidoreductase, EC 1.7.1.13
   2 NADP + Base Q <=> 2 NADPH + 3 H+ + 7-Cyano-7-deazaguanine  (cytosol)
   Genes: LHPBBO_00690

12. 7-carboxy-7-carbaguanine:ammonia ligase (ADP-forming), EC 6.3.4.20
   ATP + NH3 + 2-amino-4-oxo-4,7-dihydro-3H-pyrrolo[2,3-d]pyrimidine-5-carboxylate => H2O + ADP + Phosphate + H+ + 7-Cyano-7-deazaguanine  (cytosol)
   Genes: LHPBBO_00685

13. chorismate:L-glutamine aminotransferase, EC 2.6.1.85
   L-Glutamine + Chorismate => L-Glutamate + ADC  (cytosol)

14. Tetrahydrofolate:L-glutamate gamma-ligase (ADP-forming), EC 6.3.2.17
   ATP + L-Glutamate + Tetrahydrofolate => ADP + Phosphate + H+ + THF-L-glutamate  (cytosol)
   Genes: LHPBBO_08005

15. 4-amino-4-deoxychorismate pyruvate-lyase, EC 4.1.3.38
   ADC => Pyruvate + H+ + ABEE  (cytosol)
   Genes: LHPBBO_07955

Genes: LHPBBO_10825, LHPBBO_12555, LHPBBO_01460, LHPBBO_13650, LHPBBO_06885, LHPBBO_12550, LHPBBO_07955, LHPBBO_08005, LHPBBO_00690, LHPBBO_00685

Subsystem: Folate biosynthesis